Folate Metabolism in an organism or community that the file does not name
Subsystem of draft (petemeng/metagenomics-best-practices), a genome-scale metabolic model of an organism or community that the file does not name. It holds 11 reactions and 13 genes.
The model file names no subsystems; reactions are grouped by the subsystem or pathway that their identifiers have in BiGG, VMH, KEGG or MetaCyc, so a group may be only a fragment of its pathway.

- Folate + NADPH + H+ → 7,8-Dihydrofolate + NADP+ in the cytosol. Folate reductase (EC 1.5.1.3), encoded by TRUNC_100__k141_21507_143.
- Glycolaldehyde + H2O + NAD+ → Glycolate + 2 H+ + NADH in the cytosol. Glycolaldehyde dehydrogenase (EC 1.2.1.21), no gene assigned.
- Glycine + NAD+ + 5,6,7,8-Tetrahydrofolate → CO2 + 5,10-Methylenetetrahydrofolate + NADH + Ammonium in the cytosol. Glycine Cleavage System (EC 1.4.4.2, 1.8.1.4, 2.1.2.10), encoded by TRUNC_100__k141_22112_46 or (TRUNC_100__k141_21507_100 and TRUNC_100__k141_21507_101) or (TRUNC_100__k141_21507_102 and TRUNC_100__k141_22112_46) or (TRUNC_100__k141_21507_102 and TRUNC_100__k141_21507_103 and TRUNC_100__k141_38696_35).
- 5,10-Methylenetetrahydrofolate + NADP+ ⇌ 5,10-Methenyltetrahydrofolate + NADPH in the cytosol. Methylenetetrahydrofolate dehydrogenase (NADP) (EC 1.5.1.5), encoded by TRUNC_100__k141_31077_36.
- H2O + 5,10-Methenyltetrahydrofolate ⇌ 10-Formyltetrahydrofolate + H+ in the cytosol. Methenyltetrahydrofolate cyclohydrolase (EC 1.5.1.15, 3.5.4.9), encoded by TRUNC_100__k141_31077_36.
- H2O + 5,10-Methenyltetrahydrofolate → 5-Formyltetrahydrofolate + H+ in the cytosol. Tetrahydrofolate aminomethyltransferase (EC 2.1.2.10), encoded by TRUNC_100__k141_50134_90.
- 5-Formyltetrahydrofolate + ATP → ADP + 5,10-Methenyltetrahydrofolate + Phosphate in the cytosol. 5 formethyltetrahydrofolate cyclo ligase (EC 6.3.3.2), encoded by TRUNC_100__k141_20443_95.
- 2 H+ + 5,10-Methylenetetrahydrofolate + NADH → 5-Methyltetrahydrofolate + NAD+ in the cytosol. 5,10-methylenetetrahydrofolate reductase (NADH) (EC 1.5.1.20), encoded by TRUNC_100__k141_21507_49.
- 2 H+ + 5,10-Methylenetetrahydrofolate + NADPH → 5-Methyltetrahydrofolate + NADP+ in the cytosol. 5 10 methylenetetrahydrofolatereductase  NADPH (EC 1.5.1.20), encoded by TRUNC_100__k141_21507_49.
- 2 Amino 4 hydroxy 6 hydroxymethyl 7 8 dihydropteridine + ATP → 2 Amino 4 hydroxy 6 hydroxymethyl 7 8 dihydropteridine diphosphate + AMP + H+ in the cytosol. 2-amino-4-hydroxy-6-hydroxymethyldihydropteridine diphosphokinase, encoded by TRUNC_100__k141_20443_108.
- 2 Amino 4 hydroxy 6 hydroxymethyl 7 8 dihydropteridine diphosphate + 4-Aminobenzoate → Dihydropteroate + Diphosphate in the cytosol. Dihydropteroate synthase (EC 2.5.1.15), encoded by TRUNC_100__k141_48689_10.